gapfilled_cpd15432_c0 (C-CoMP-STC/GEM-mit1002): 2-methylcitrate cycle II
Organism: an organism or community that the file does not name
3 reactions.
The model file names no subsystems; reactions are grouped by the subsystem or pathway that their identifiers have in BiGG, VMH, KEGG or MetaCyc, so a group may be only a fragment of its pathway.

1. 2-methylcitrate synthase, EC 2.3.3.5
   H2O + Oxaloacetate + Propionyl-CoA -> CoA + H+ + (1S,2S)-2-hydroxy-1-methylpropane-1,2,3-tricarboxylate  (cytosol)

2. 2-methylcitrate dehydratase (2-methyl-trans-aconitate forming), EC 4.2.1.117
   (1S,2S)-2-hydroxy-1-methylpropane-1,2,3-tricarboxylate <-> H2O + (1E)-1-methylprop-1-ene-1,2,3-tricarboxylate  (cytosol)

3. 2-methylaconitate isomerase
   (1E)-1-methylprop-1-ene-1,2,3-tricarboxylate <-> cis-2-Methylaconitate  (cytosol)